A KEGG organism pathway
Organism: Janibacter terrae (Prokaryotes > Bacteria > Actinomycetota > Janibacter)
Derived from the reference map by orthology, which does not show that the pathway is active here.
Only part of this genome's gene assignments is listed here.

## Reactions
- Catechol => 2-Hydroxymuconate semialdehyde. Catechol + Oxygen <=> 2-Hydroxymuconate semialdehyde (R00816, EC 1.13.11.2). Catalysed by catechol 2,3-dioxygenase: V3C34_02390.
- 2-Hydroxymuconate semialdehyde => 2-Hydroxy-2,4-pentadienoate. 2-Hydroxy-2,4-pentadienoate + Formate <=> 2-Hydroxymuconate semialdehyde + H2O (R02604, EC 3.7.1.9). Catalysed by 2-hydroxymuconate-semialdehyde hydrolase: V3C34_02525.
- 4-Hydroxy-2-oxopentanoate => Pyruvate + Acetaldehyde. Acetaldehyde + Pyruvate <=> 4-Hydroxy-2-oxopentanoate (R00750, EC 4.1.3.39). Catalysed by 4-hydroxy 2-oxovalerate aldolase: dmpG (V3C34_02455).
- 4-Methylcatechol => 2-Hydroxy-5-methyl-cis,cis-muconic semialdehyde. 4-Methylcatechol + Oxygen <=> 2-Hydroxy-5-methyl-cis,cis-muconic semialdehyde (R05295, EC 1.13.11.2). Catalysed by catechol 2,3-dioxygenase: V3C34_02390.
- 2-Hydroxy-5-methyl-cis,cis-muconic semialdehyde => 2-Hydroxy-cis-hex-2,4-dienoate. 2-Hydroxy-5-methyl-cis,cis-muconic semialdehyde + H2O <=> Formate + 2-Hydroxy-cis-hex-2,4-dienoate (R05865, EC 3.7.1.9). Catalysed by 2-hydroxymuconate-semialdehyde hydrolase: V3C34_02525.
- trans-Cinnamate => cis-3-(3-Carboxyethenyl)-3,5-cyclohexadiene-1,2-diol. trans-Cinnamate + Oxygen + NADH + H+ <=> cis-3-(3-Carboxyethenyl)-3,5-cyclohexadiene-1,2-diol + NAD+ (R06783, EC 1.14.12.19). Catalysed by 3-phenylpropionate/trans-cinnamate dioxygenase ferredoxin reductase component: V3C34_01170; 3-phenylpropionate/trans-cinnamate dioxygenase ferredoxin component: V3C34_11315.
- 2-Hydroxy-6-ketononatrienedioate => 2-Hydroxy-2,4-pentadienoate. 2-Hydroxy-6-ketononatrienedioate + H2O <=> 2-Hydroxy-2,4-pentadienoate + Fumarate (R06789, EC 3.7.1.14). Catalysed by 2-hydroxy-6-oxonona-2,4-dienedioate hydrolase: V3C34_06025.
- 2-Hydroxy-6-oxo-6-phenylhexa-2,4-dienoate => 2-Hydroxy-2,4-pentadienoate + Benzoate. 2-Hydroxy-6-oxo-6-phenylhexa-2,4-dienoate + H2O <=> Benzoate + 2-Hydroxy-2,4-pentadienoate (R02606, EC 3.7.1.8). Catalysed by 2,6-dioxo-6-phenylhexa-3-enoate hydrolase: V3C34_02320.
- 2-Hydroxy-6-oxo-6-(4'-chlorophenyl)-hexa-2,4-dienoate => 2-Hydroxy-2,4-pentadienoate + 4-Chlorobenzoate. 2-Hydroxy-6-oxo-6-(4'-chlorophenyl)-hexa-2,4-dienoate + H2O <=> 4-Chlorobenzoate + 2-Hydroxy-2,4-pentadienoate (R05359, EC 3.7.1.8). Catalysed by 2,6-dioxo-6-phenylhexa-3-enoate hydrolase: V3C34_02320.
- Succinate + 2-Hydroxy-2,4-pentadienoate => 2-Hydroxy-6-oxonona-2,4-diene-1,9-dioate. 2-Hydroxy-2,4-pentadienoate + Succinate <=> 2-Hydroxy-6-oxonona-2,4-diene-1,9-dioate + H2O (R02603, EC 3.7.1.14). Catalysed by 2-hydroxy-6-oxonona-2,4-dienedioate hydrolase: V3C34_06025.
- 2,3-Dihydroxytoluene => 2-Hydroxy-6-keto-2,4-heptadienoate. 2,3-Dihydroxytoluene + Oxygen <=> 2-Hydroxy-6-keto-2,4-heptadienoate (R04089, EC 1.13.11.2). Catalysed by catechol 2,3-dioxygenase: V3C34_02390.
- 3-Vinylcatechol => 2-Hydroxy-6-oxoocta-2,4,7-trienoate. 3-Vinylcatechol + Oxygen <=> 2-Hydroxy-6-oxoocta-2,4,7-trienoate (R05404, EC 1.13.11.2). Catalysed by catechol 2,3-dioxygenase: V3C34_02390.
- 2-Hydroxy-6-oxoocta-2,4,7-trienoate => Acrylic acid + 2-Hydroxy-2,4-pentadienoate. 2-Hydroxy-6-oxoocta-2,4,7-trienoate + H2O <=> 2-Hydroxy-2,4-pentadienoate + Acrylic acid (R05362, EC 3.7.1.9). Catalysed by 2-hydroxymuconate-semialdehyde hydrolase: V3C34_02525.
- Phenylpropanoate => cis-3-(Carboxy-ethyl)-3,5-cyclo-hexadiene-1,2-diol. Phenylpropanoate + Oxygen + NADH + H+ <=> cis-3-(Carboxy-ethyl)-3,5-cyclo-hexadiene-1,2-diol + NAD+ (R06782, EC 1.14.12.19). Catalysed by 3-phenylpropionate/trans-cinnamate dioxygenase ferredoxin reductase component: V3C34_01170; 3-phenylpropionate/trans-cinnamate dioxygenase ferredoxin component: V3C34_11315.
- 1-Hydroxymethylnaphthalene => 1-Naphthaldehyde. 1-Hydroxymethylnaphthalene + NAD+ <=> 1-Naphthaldehyde + NADH + H+ (R06917, EC 1.1.1.1). Catalysed by alcohol dehydrogenase, propanol-preferring: V3C34_17220.
- (2-Naphthyl)methanol => 2-Naphthaldehyde. (2-Naphthyl)methanol + NAD+ <=> 2-Naphthaldehyde + NADH + H+ (R06927, EC 1.1.1.1). Catalysed by alcohol dehydrogenase, propanol-preferring: V3C34_17220.

Name of this pathway: Degradation of aromatic compounds - Janibacter terrae
KEGG pathway jtr01220
Class: Pathway map

Microorganisms are known to be capable of degrading diverse chemical substances including man-made chemicals in the environment that are mostly aromatic compounds. This diagram illustrates combination patterns of reaction modules for biodegradation of aromatic compounds, consisting of three main types of ring dihydroxylation modules, followed by meta- or ortho-cleavage modules, together with an optional preprocessing module for converting methyl group to carboxyl group on the aromatic ring.

## Modules complete in this genome
- Trans-cinnamate degradation, trans-cinnamate => acetyl-CoA (M00545)
